Citric Acid Cycle in Helicobacter pylori 26695
Subsystem of Helicobacter_pylori_26695_SEED_model (dengxiao01/model_contorl), a genome-scale metabolic model of Helicobacter pylori 26695. It holds 7 reactions and 6 genes.
The model file names no subsystems; reactions are grouped by the subsystem or pathway that their identifiers have in BiGG, VMH, KEGG or MetaCyc, so a group may be only a fragment of its pathway.

1. mnxr101440c3, EC 1.1.5.4, 1.1.99.16
   (S)-malate + ubiquinone-8 ⇌ ubiquinol-8 + oxaloacetate  (cytoplasm)
   Genes: peg.84
   Rhea 29083, 29084; MetaNetX MNXR101440

2. mnxr190844c3, EC 2.3.3.1, 2.3.3.14, 2.3.3.16, 2.3.3.3, 4.1.3.7
   acetyl-CoA + oxaloacetate + H2O → citrate + H(+) + CoA  (cytoplasm)
   Genes: peg.26
   Rhea 16845, 16846; KEGG R00351; MetaNetX MNXR190844

3. mnxr191571c3, EC 4.2.1.3
   citrate ⇌ isocitrate(3-)  (cytoplasm)
   Genes: peg.770
   KEGG R01324; MetaNetX MNXR191571

4. mnxr99705c3, EC 4.2.1.2
   (S)-malate ⇌ fumarate + H2O  (cytoplasm)
   Genes: peg.1313
   Rhea 12460, 12461; KEGG R01082; MetaNetX MNXR99705

5. mnxr99637c3, EC 1.3.99.1
   menaquinol-8 + fumarate ⇌ succinate + menaquinone-8  (cytoplasm)
   Genes: peg.188 and peg.189
   Rhea 29215, 29216; MetaNetX MNXR99637

6. mnxr99639c3, EC 1.3.99.1
   2-demethylmenaquinone-8 + succinate ⇌ 2-demethylmenaquinol-8 + fumarate  (cytoplasm)
   Genes: peg.188 and peg.189
   MetaNetX MNXR99639

7. mnxr101441c3, EC 1.1.99.16
   (S)-malate + menaquinone-8 → menaquinol-8 + oxaloacetate  (cytoplasm)
   Genes: peg.84
   Rhea 29087, 29088; MetaNetX MNXR101441